AGORA2 Staphylococcus aureus M0055: Thiamine metabolism
Organism: Staphylococcus aureus M0055
9 reactions and 9 genes.

- Adenylyl-[ThiS protein] + S-sulfanylcysteine-[IscS protein] + NADPH ⇌ AMP + HS-[IscS protein] + NADP+ + Thiocarboxy-[ThiS protein] in the cytosol. tRNA uracil 4-sulfurtransferase, encoded by 1158508.3.1633_21.peg.
- ATP + L-cysteine + 1-deoxy-D-xylulose 5-phosphate + L-tyrosine → 4-Hydroxy-benzyl alcohol + 4-Methyl-5-(2-phosphoethyl)-thiazole + L-alanine + AMP + CO2 + H2O + H+ + Diphosphate in the cytosol. thiazole phosphate synthesis, encoded by unknown genes and UEW_RS11365 and unknown gene.
- 2-Methyl-4-amino-5-hydroxymethylpyrimidine diphosphate + 4-Methyl-5-(2-phosphoethyl)-thiazole + H+ → Diphosphate + Thiamin monophosphate in the cytosol. thiamine-phosphate diphosphorylase (EC 2.5.1.3), encoded by UEW_RS14000.
- 2-Methyl-4-amino-5-hydroxymethylpyrimidine diphosphate + 4-Methyl-5-[2-(phosphonooxy)ethyl]-1,3-thiazole-2-carboxylate + 2 H+ ⇌ CO2 + Diphosphate + Thiamin monophosphate in the cytosol. Thiamine-phosphate diphosphorylase, encoded by 1158508.3.1999_5.peg.
- ATP + Thiamin → AMP + H+ + Thiamine diphosphate in the cytosol. Thiamin Pyrophosphokinase (Ec 2.7.6.2), encoded by UEW_RS08825.
- H2O + Thiamin → 4-Amino-5-hydroxymethyl-2-methylpyrimidine + 4-Methyl-5-(2-hydroxyethyl)-thiazole + H+ in the cytosol. thiaminase (EC 3.5.99.2), encoded by UEW_RS14015.
- 4-Amino-5-hydroxymethyl-2-methylpyrimidine + ATP → 4-Amino-2-methyl-5-phosphomethylpyrimidine + ADP + H+ in the cytosol. hydroxymethylpyrimidine kinase (ATP) (EC 2.7.1.49), encoded by UEW_RS14010.
- 4-Amino-2-methyl-5-phosphomethylpyrimidine + ATP → 2-Methyl-4-amino-5-hydroxymethylpyrimidine diphosphate + ADP in the cytosol. phosphomethylpyrimidine kinase (EC 2.7.4.7), encoded by 1158508.3.2001_18.peg.
- 4-Methyl-5-(2-hydroxyethyl)-thiazole + ATP → 4-Methyl-5-(2-phosphoethyl)-thiazole + ADP + H+ in the cytosol. hydroxyethylthiazole kinase (EC 2.7.1.50), encoded by UEW_RS14005.